Thiamine metabolism in Limosilactobacillus reuteri
Subsystem of Lactobacillus reuteri strain 111f (Tjmoutinho/Lactobacillus), a genome-scale metabolic model of Limosilactobacillus reuteri. It holds 8 reactions and 8 genes.
The model file names no subsystems; reactions are grouped by the subsystem or pathway that their identifiers have in BiGG, VMH, KEGG or MetaCyc, so a group may be only a fragment of its pathway.

1. ATP:thiamine diphosphotransferase (rxn00440_c), EC 2.7.6.2
   ATP + Thiamin ⇌ AMP + TPP + H+  (cytosol)
   Genes: 1598_._334_._peg_._1489

2. ATP:thiamin-phosphate phosphotransferase (rxn00438_c), EC 2.7.4.16
   ATP + H+ + Thiamine phosphate ⇌ ADP + TPP  (cytosol)
   Genes: 1598_._334_._peg_._783

3. Thiamin hydrolase (rxn01537_c), EC 3.5.99.2
   H2O + Thiamin → H+ + Toxopyrimidine + 4-Methyl-5--2-hydroxyethyl-thiazole  (cytosol)
   Genes: 1598_._334_._peg_._1072

4. ATP:4-amino-5-hydroxymethyl-2-methylpyrimidine 5-phosphotransferase (rxn02484_c), EC 2.7.1.49
   ATP + Toxopyrimidine ⇌ ADP + H+ + 4-Amino-5-phosphomethyl-2-methylpyrimidine  (cytosol)
   Genes: 1598_._334_._peg_._1588 or 1598_._334_._peg_._176

5. ATP:4-amino-2-methyl-5-phosphomethylpyrimidine phosphotransferase (rxn03108_c), EC 2.7.4.7
   ATP + H+ + 4-Amino-5-phosphomethyl-2-methylpyrimidine ⇌ ADP + 4-Amino-2-methyl-5-diphosphomethylpyrimidine  (cytosol)
   Genes: 1598_._334_._peg_._1588 or 1598_._334_._peg_._176

6. 2-methyl-4-amino-5-hydroxymethylpyrimidine-diphosphate:4-methyl-5-(2-phosphoethyl)-thiazole 2-methyl-4-aminopyridine-5-methenyltransferase (rxn02305_c), EC 2.5.1.3
   4-Methyl-5--2-phosphoethyl-thiazole + 4-Amino-2-methyl-5-diphosphomethylpyrimidine ⇌ PPi + Thiamine phosphate  (cytosol)
   Genes: 1598_._334_._peg_._175

7. ATP:4-methyl-5-(2-hydroxyethyl)-thiazole 2-phosphotransferase (rxn03075_c), EC 2.7.1.50
   ATP + 4-Methyl-5--2-hydroxyethyl-thiazole ⇌ ADP + H+ + 4-Methyl-5--2-phosphoethyl-thiazole  (cytosol)
   Genes: 1598_._334_._peg_._240

8. 1-Deoxy-D-xylulose-5-phosphate pyruvate-lyase (carboxylating) (rxn03909_c), EC 2.2.1.7
   Pyruvate + H+ + Glyceraldehyde3-phosphate → CO2 + 1-deoxy-D-xylulose5-phosphate  (cytosol)
   Genes: 1598_._334_._peg_._826

Genes: 1598_._334_._peg_._175, 1598_._334_._peg_._1588, 1598_._334_._peg_._176, 1598_._334_._peg_._1489, 1598_._334_._peg_._1072, 1598_._334_._peg_._826, 1598_._334_._peg_._240, 1598_._334_._peg_._783